A KEGG organism pathway
Organism: Cronobacter malonaticus CMCC45402 (Prokaryotes > Bacteria > Enterobacteria > Cronobacter)
Projected from a reference pathway through KEGG orthologs, so not all of it need apply to this organism.

Reactions:
* Urea => Urea-1-carboxylate. ATP + Urea + HCO3- <=> ADP + Orthophosphate + Urea-1-carboxylate (R00774, EC 6.3.4.6). Catalysed by urea/guanidine carboxylase: P262_02858.
* Urea-1-carboxylate => CO2. Urea-1-carboxylate + H2O <=> 2 CO2 + 2 Ammonia (R00005, EC 3.5.1.54). Catalysed by allophanate hydrolase: P262_02855.
* ATP + Guanidine + HCO3- <=> ADP + Orthophosphate + Carboxyguanidine (R13626, EC 6.3.4.26). Catalysed by urea/guanidine carboxylase: P262_02858.

This pathway is Atrazine degradation - Cronobacter malonaticus CMCC45402.
KEGG pathway csi00791
Class: Metabolism > Xenobiotics biodegradation and metabolism
